genericHuman2 (SysBioChalmers/LiverCellMetabolismSimulation): prostaglandin biosynthesis
Organism: Homo sapiens
71 reactions and 52 genes.

1. Prostaglandin-Endoperoxide Synthase, EC 1.14.99.1
   arachidonate + 2 O2 -> prostaglandin G2  (endoplasmic reticulum)
   Genes: PTGS2 or PTGS1 Closed in the default model.

2. Prostaglandin-Endoperoxide Synthase, EC 1.14.99.1
   2 H+ + prostaglandin G2 -> H2O + prostaglandin H2  (endoplasmic reticulum)
   Genes: PTGS2 or PTGS1 Closed in the default model.

3. HMR_1308, EC 5.3.99.4
   prostaglandin H2 -> prostaglandin I2  (endoplasmic reticulum)
   Genes: PTGIS Closed in the default model.

4. HMR_1310
   6-oxo-prostaglandin F1alpha <-> H2O + prostaglandin I2  (endoplasmic reticulum)

5. HMR_1313, EC 5.3.99.5
   prostaglandin H2 -> thromboxane A2  (endoplasmic reticulum)
   Genes: TBXAS1

6. HMR 1315
   H2O + thromboxane A2 <-> thromboxane B2  (endoplasmic reticulum)

7. HMR 1317
   11-dehydro-thromboxane B2 + H+ + NADH <-> NAD+ + thromboxane B2  (cytosol)

8. HMR_1319
   6-oxo-prostaglandin E1 + 2 H+ + H2O <-> 6-oxo-prostaglandin F1alpha + H2O2  (cytosol)

9. HMR 1318
   6-oxo-prostaglandin F1alpha <-> H2O + prostaglandin I2  (cytosol)

10. HMR_1320
   6-oxo-prostaglandin F1alpha + H+ + NADH <-> NAD+ + prostaglandin F1alpha  (cytosol)

11. HMR 1321, EC 4.2.1.-
   H2O + prostaglandin A2 <-> prostaglandin E2  (cytosol)
   Genes: RPP14 or SCARF2

12. HMR_1324
   H2O + prostaglandin B2 <-> prostaglandin E2  (cytosol)

13. HMR_1341, EC 3.1.-.-
   H2O + prostaglandin-PGE2-glyceryl ester <-> glycerol + prostaglandin E2  (cytosol)

14. HMR_1342, EC 3.1.-.-
   H2O + prostaglandin-PGE2-1-glyceryl ester <-> glycerol + prostaglandin E2  (cytosol)

15. HMR_1343, EC 3.1.-.-
   H2O + prostaglandin-PGE2-3-glyceryl ester <-> glycerol + prostaglandin E2  (cytosol)

16. HMR_1347, EC 3.5.1.99
   2-arachidonoylglycerol + H2O <-> arachidonate + glycerol  (cytosol)
   Genes: FAAH

17. HMR_1346, EC 3.5.1.99
   arachidonate + ethanolamine -> anandamide + H2O  (cytosol)
   Genes: FAAH Closed in the default model.

18. HMR_1355
   arachidonate + O2 -> 8-peroxy-(5Z,9E,11Z,14Z)-eicosatetraenoate + H+  (cytosol)

19. HMR_1356
   8-peroxy-(5Z,9E,11Z,14Z)-eicosatetraenoate + ascorbate + O2 -> 5,9-cyclo-6,8-cycloperoxy-12-hydroperoxy-(10E,14Z)-eicosadienoate + monodehydroascorbate  (cytosol)

20. HMR_1357
   5,9-cyclo-6,8,12-trihydroxy-(10E,14Z)-eicosadienoic acid + dehydroascorbic acid + H2O <-> 5,9-cyclo-6,8-cycloperoxy-12-hydroperoxy-(10E,14Z)-eicosadienoate + ascorbate + 2 H+  (cytosol)

21. HMR_1359
   9-peroxy-(5Z,7E,11Z,14Z)-eicosatetraenoate + ascorbate + O2 -> 9,11-cycloperoxy-5-hydroperoxy-(6E,14Z)-eicosadienoate + monodehydroascorbate  (cytosol)

22. HMR_1360
   5,9,11-trihydroxyprosta-(6E,14Z)-dien-1-oate + dehydroascorbic acid + H2O <-> 9,11-cycloperoxy-5-hydroperoxy-(6E,14Z)-eicosadienoate + ascorbate + 2 H+  (cytosol)

23. HMR_1362
   11-peroxy-(5Z,8Z,12E,14Z)-eicosatetraenoate + ascorbate + O2 -> 9,11-cycloperoxy-15-hydroperoxy-(5Z,13E)-eicosadienoate + monodehydroascorbate  (cytosol)

24. HMR_1363
   9,11,15-trihydroxyprosta-(5Z,13E)-dien-1-oate + H2O <-> 9,11-cycloperoxy-15-hydroperoxy-(5Z,13E)-eicosadienoate + 4 H+  (cytosol)

25. HMR_1365
   12-peroxy-(5Z,8Z,10E,14Z)-eicosatetraenoate + ascorbate + O2 -> 11,15-cyclo-12,14-cycloperoxy-8-hydroperoxy-(5Z,9E)-eicosadienoate + monodehydroascorbate  (cytosol)

26. HMR_1366
   11,15-cyclo-12,14-cycloperoxy-8-hydroperoxy-(5Z,9E)-eicosadienoate + 4 H+ <-> 11,15-cyclo-8,12,14-trihydroxy-(5Z,9E)-eicosadienoic acid + H2O  (cytosol)

27. HMR_1358
   9-peroxy-(5Z,7E,11Z,14Z)-eicosatetraenoate + H+ <-> arachidonate + O2-  (cytosol)

28. HMR_1361
   11-peroxy-(5Z,8Z,12E,14Z)-eicosatetraenoate + H+ <-> arachidonate + O2-  (cytosol)

29. HMR_1364
   12-peroxy-(5Z,8Z,10E,14Z)-eicosatetraenoate + H+ <-> arachidonate + O2-  (cytosol)

30. HMR_1322, EC 5.3.-.-
   prostaglandin A2 <-> prostaglandin C2  (cytosol)

31. HMR_1323, EC 5.3.3.9
   prostaglandin B2 <-> prostaglandin C2  (cytosol)

32. HMR_1328
   15-keto-prostaglandin F2alpha + H+ + NADH <-> NAD+ + prostaglandin F2alpha  (cytosol)

33. HMR 1325, EC 1.1.1.188
   NAD+ + prostaglandin F2alpha -> H+ + NADH + prostaglandin H2  (cytosol)
   Genes: AKR1C3

34. HMR_1312, EC 5.3.99.3
   prostaglandin H2 -> prostaglandin E2  (cytosol)
   Genes: PTGES3 or PTGES2 or PTGES

35. HMR_1330, EC 5.3.99.2
   prostaglandin H2 -> prostaglandin D2  (cytosol)
   Genes: PTGDS or HPGDS Closed in the default model.

36. (5Z, 13E)- (15S)-9Alpha, 11Alpha, 15-Trihydroxyprosta-5, 13-Dienoate:NADP+ 11-Oxidoreductase, EC 1.1.1.188
   H+ + NADPH + prostaglandin D2 -> NADP+ + prostaglandin F2alpha  (cytosol)
   Genes: AKR1C3

37. HMR_1326, EC 1.1.1.188
   NADP+ + prostaglandin F2alpha -> H+ + NADPH + prostaglandin H2  (cytosol)
   Genes: AKR1C3

38. HMR_1339, EC 5.3.99.5
   12(S)-HHT + malonic-dialdehyde <-> prostaglandin H2  (cytosol)
   Genes: TBXAS1

39. HMR_1327, EC 1.1.1.184, 1.1.1.189
   NADP+ + prostaglandin F2alpha -> H+ + NADPH + prostaglandin E2  (cytosol)
   Genes: DHRS4 or CBR1 or CBR3 or AKR1C3

40. HMR 1332
   H2O + prostaglandin J2 <-> prostaglandin D2  (cytosol)

41. HMR_1334
   15-deoxy-PGD2 + H2O <-> prostaglandin D2  (cytosol)

42. HMR_1336
   15-dehydro-prostaglandin D2 + H+ + NADPH <-> NADP+ + prostaglandin D2  (cytosol)

43. HMR_1338
   15-deoxy-delta-12,14-PGD2 + H2O <-> prostaglandin D2  (cytosol)

44. HMR_1383
   9-deoxy-delta12-PGD2 + H2O <-> 2 H+ + prostaglandin D2  (cytosol)

45. HMR_1333
   H2O + prostaglandin J2 <-> prostaglandin D2  (endoplasmic reticulum)

46. HMR_1335
   delta-12-prostaglandin J2 + H2O <-> prostaglandin D2  (endoplasmic reticulum)

47. HMR_1337
   13,14-dihydro-15-keto-PGD2 <-> 15-dehydro-prostaglandin D2 + 2 H+  (cytosol)

48. HMR_1344, EC 1.1.1.141
   15-oxo-prostaglandin E2-glyceryl ester + H+ + NADPH -> NADP+ + prostaglandin-PGE2-glyceryl ester  (cytosol)
   Genes: HPGD Closed in the default model.

49. HMR_1345
   H2O + prostaglandin-PGB2-glyceryl ester <-> prostaglandin-PGE2-glyceryl ester  (cytosol)

50. HMR_1352, EC 3.1.3.4
   1-lyso-2-arachidonoyl-phosphatidate + H2O -> 2-arachidonoylglycerol + Pi  (cytosol)
   Genes: PLPP1 or LPIN2 or PLPPR2 or PLPPR4 or PLPPR3 or LPIN3 or LPIN1 or PLPP2 or PLPP5 or PLPP3 or PLPP4 Closed in the default model.

51. HMR_1350, EC 1.14.99.1
   2-arachidonoylglycerol + O2 -> 12-hydroperoxyeicosatetraenoate-glyceryl-ester  (cytosol)
   Genes: PTGS2 or PTGS1 Closed in the default model.

52. HMR_1370, EC 2.5.1.18
   GSH + prostaglandin A2 <-> S-(PGA2)-glutathione  (cytosol)
   Genes: MGST1 or GSTO2 or GSTP1 or MGST2 or GSTT2 or GSTZ1 or GSTT2B or GSTM1 or GSTM5 or GSTM3 or MGST3 or PTGES or GSTO1 or HPGDS or GSTM4 or GSTA4 or GSTA3 or GSTA5 or ENSG00000184674 or GSTK1 or GSTM2 or GSTA1 or GSTA2

53. HMR_1374
   15-deoxy-delta-12,14-PGJ2 + H2O <-> delta-12-prostaglandin J2  (cytosol)

54. HMR 1373
   delta-12-prostaglandin J2 <-> prostaglandin J2  (cytosol)

55. HMR_1367, EC 1.1.1.188, 2.5.1.18
   GSH + prostaglandin J2 <-> S-(PGJ2)-glutathione  (cytosol)
   Genes: MGST1 or GSTO2 or GSTP1 or MGST2 or GSTT2 or GSTZ1 or GSTT2B or GSTM1 or GSTM5 or GSTM3 or MGST3 or PTGES or GSTO1 or HPGDS or GSTM4 or GSTA4 or GSTA3 or GSTA5 or ENSG00000184674 or AKR1C3 or ENSG00000196326 or GSTK1 or GSTM2 or GSTA1 or GSTA2

56. HMR_1375
   15-deoxy-prostaglandin J2 + H2O <-> prostaglandin J2  (cytosol)

57. HMR_1376
   15-deoxy-prostaglandin J2 + H2O <-> delta-12-prostaglandin J2  (cytosol)

58. HMR_1379, EC 2.5.1.18
   delta-12-prostaglandin J2 + GSH <-> S-(9-deoxy-delta9,12-PGD2)-glutathione  (cytosol)
   Genes: MGST1 or GSTO2 or GSTP1 or MGST2 or GSTT2 or GSTZ1 or GSTT2B or GSTM1 or GSTM5 or GSTM3 or MGST3 or PTGES or GSTO1 or HPGDS or GSTM4 or GSTA4 or GSTA3 or GSTA5 or ENSG00000184674 or GSTK1 or GSTM2 or GSTA1 or GSTA2

59. HMR_1382, EC 1.1.1.188
   H+ + NADPH + S-(9-deoxy-delta9,12-PGD2)-glutathione <-> NADP+ + S-(11-OH-9-deoxy-delta9,12-PGD2)-glutathione  (cytosol)
   Genes: AKR1C3

60. HMR_1384, EC 2.5.1.18
   9-deoxy-delta12-PGD2 + GSH <-> S-(9-deoxy-delta12-PGD2)-glutathione  (cytosol)
   Genes: MGST1 or GSTO2 or GSTP1 or MGST2 or GSTT2 or GSTZ1 or GSTT2B or GSTM1 or GSTM5 or GSTM3 or MGST3 or PTGES or GSTO1 or HPGDS or GSTM4 or GSTA4 or GSTA3 or GSTA5 or ENSG00000184674 or GSTK1 or GSTM2 or GSTA1 or GSTA2

61. HMR_1387, EC 1.1.1.188
   H+ + NADPH + S-(9-deoxy-delta12-PGD2)-glutathione <-> NADP+ + S-(11-hydroxy-9-deoxy-delta12-PGD2)-glutathione  (cytosol)
   Genes: AKR1C3

62. Arachidonate 15-Lipoxygenase, EC 1.13.11.33
   dihomo-gamma-linolenate + 2 O2 -> 15-HpETrE  (cytosol)
   Genes: ALOX15 or ALOX15B Closed in the default model.

63. HMR_1389
   15(S)-HETrE + H2O <-> 15-HpETrE + 2 H+  (cytosol)

64. Prostaglandin-Endoperoxide Synthase, EC 1.14.99.1
   dihomo-gamma-linolenate + 2 O2 -> prostaglandin G1  (cytosol)
   Genes: PTGS2 or PTGS1 Closed in the default model.

65. HMR_1391, EC 1.14.99.1
   dihomo-gamma-linolenate + 2 O2 -> prostaglandin G1  (endoplasmic reticulum)
   Genes: PTGS2 or PTGS1 Closed in the default model.

66. HMR_1393, EC 1.14.99.1
   2 H+ + prostaglandin G1 -> H2O + prostaglandin H1  (endoplasmic reticulum)
   Genes: PTGS2 or PTGS1 Closed in the default model.

67. HMR_1395, EC 4.2.1.-
   H2O + prostaglandin A1 <-> prostaglandin E1  (cytosol)
   Genes: RPP14 or SCARF2

68. HMR_1394, EC 5.3.99.3
   prostaglandin E1 <-> prostaglandin H1  (cytosol)
   Genes: PTGES3 or PTGES2 or PTGES

69. HMR_1398, EC 2.5.1.18
   GSH + prostaglandin A1 <-> S-(PGA1)-glutathione  (cytosol)
   Genes: MGST1 or GSTO2 or GSTP1 or MGST2 or GSTT2 or GSTZ1 or GSTT2B or GSTM1 or GSTM5 or GSTM3 or MGST3 or PTGES or GSTO1 or HPGDS or GSTM4 or GSTA4 or GSTA3 or GSTA5 or ENSG00000184674 or GSTK1 or GSTM2 or GSTA1 or GSTA2

70. HMR_1401, EC 5.3.3.9
   prostaglandin A1 <-> prostaglandin C1  (cytosol)

71. HMR_1402, EC 5.3.3.9
   prostaglandin B1 <-> prostaglandin C1  (cytosol)